Galactose metabolism in Salmonella enterica subsp enterica serovar Enteritidis str SL913
Subsystem of AGORA2 Salmonella enterica subsp enterica serovar Enteritidis str SL913, a genome-scale metabolic model of Salmonella enterica subsp enterica serovar Enteritidis str SL913, version 2.01. It holds 12 reactions and 20 genes.

1. galactose-6-phosphate isomerase (GAL6PI), EC 5.3.1.26
   6-Phospho-D-galactose <=> D-Tagatose 6-phosphate  (cytosol)
   Genes: SEEEL913_RS41775 or WP_000151703.1

2. Galactitol-1-phosphate dehydrogenase (GLTPD), EC 1.1.1.251
   Galactitol 1-phosphate + Nicotinamide adenine dinucleotide <=> proton + Nicotinamide adenine dinucleotide - reduced + D-Tagatose 6-phosphate  (cytosol)
   Genes: (WP_000844185.1 or SEEEL913_RS43230) or (WP_000844185.1 or SEEEL913_RS43230)

3. galactonate dehydratase (GALCTND), EC 4.2.1.6
   D-Galactonate => 2-Dehydro-3-deoxy-D-galactonate + Water  (cytosol)
   Genes: SEEEL913_RS38885 or SEEEL913_RS38885

4. 2-dehydro-3-deoxygalactonokinase (DDGALK), EC 2.7.1.58
   2-Dehydro-3-deoxy-D-galactonate + ATP => 2-Dehydro-3-deoxy-D-galactonate 6-phosphate + ADP + proton  (cytosol)
   Genes: SEEEL913_RS38875

5. 2-dehydro-3-deoxy-6-phosphogalactonate aldolase (DDPGALA), EC 4.1.2.21
   2-Dehydro-3-deoxy-D-galactonate 6-phosphate <=> Glyceraldehyde 3-phosphate + Pyruvate  (cytosol)
   Genes: SEEEL913_RS38880 or SEEEL913_RS34120

6. Galactokinase (GALK), EC 2.7.1.6
   ATP + D-Galactose => ADP + D-galactopyranose 1-phosphate + proton  (cytosol)
   Genes: SEEEL913_RS31935 or WP_001049364.1

7. Galactose-1-Phosphate Uridylyltransferase (GALT), EC 2.7.7.10, 2.7.7.64
   D-galactopyranose 1-phosphate + proton + UTP <=> Diphosphate + UDP-D-galactose(2-)  (cytosol)
   Genes: SEEEL913_RS31940 or WP_000187473.1

8. UDPglucose 4-Epimerase (UDPG4E), EC 5.1.3.2
   UDPglucose <=> UDP-D-galactose(2-)  (cytosol)
   Genes: WP_001265465.1 or SEEEL913_RS40695 or SEEEL913_RS31945

9. UDPglucose-Hexose-1-Phosphate Uridylyltransferase (UGLT), EC 2.7.7.12
   D-galactopyranose 1-phosphate + UDPglucose <=> D-Glucose 1-phosphate + UDP-D-galactose(2-)  (cytosol)

10. UTP-Glucose-1-Phosphate Uridylyltransferase (GALU), EC 2.7.7.9
   D-Glucose 1-phosphate + proton + UTP <=> Diphosphate + UDPglucose  (cytosol)
   Genes: SEEEL913_RS40650 or WP_000729450.1 or SEEEL913_RS30565 or WP_000981469.1

11. galactitol-1-phosphate:NAD+ oxidoreductase (GTLPOR)
   Galactitol 1-phosphate + Nicotinamide adenine dinucleotide <=> L-Tagatose 6-phosphate + Nicotinamide adenine dinucleotide - reduced  (cytosol)
   Genes: WP_000844185.1 or SEEEL913_RS43230

12. 1,4-Lactone hydroxyacylhydrolase (LHAH)
   1,4-Lactone + Water <=> 4-Hydroxyacid + proton  (cytosol)
   Genes: WP_000560527.1